gapfilled_cpd00067_c0 (C-CoMP-STC/GEM-mit1002): Transport
Organism: an organism or community that the file does not name
74 reactions and 88 genes.
The model file names no subsystems; reactions are grouped by the subsystem or pathway that their identifiers have in BiGG, VMH, KEGG or MetaCyc, so a group may be only a fragment of its pathway.

1. Transport of dicarboxylates, extracellular (rxn05561_c0), EC 2.A.56.-.-
   H+ [extracellular] + Fumarate [extracellular] <-> H+ [cytosol] + Fumarate [cytosol]
   Genes: 2342

2. hydrogenase (ubiquinone-8: 2 protons) (periplasm) (rxn08734_c0), EC 1.18.99.1
   2 H+ [cytosol] + H2 [cytosol] + Ubiquinone-8 [cytosol] -> 2 H+ [extracellular] + Ubiquinol-8 [cytosol]
   Genes: 3728 or 3503

3. Transport of succinate, extracellular (rxn05654_c0), EC 2.A.56.-.-
   Succinate [extracellular] + H+ [extracellular] <-> Succinate [cytosol] + H+ [cytosol]
   Genes: 2342

4. Lead (Pb+2) ABC transporter (rxn10344_c0)
   H2O [cytosol] + ATP [cytosol] + Pb [cytosol] -> ADP [cytosol] + Phosphate [cytosol] + H+ [cytosol] + Pb [extracellular]
   Genes: 275 or 318

5. phosphate ABC transporter permease protein (rxn11268_c0)
   PPi [cytosol] + H+ [cytosol] -> PPi [extracellular] + H+ [extracellular]
   Genes: 856

6. Na+/Proline-L symporter (rxn05221_c0)
   L-Proline [extracellular] + Na+ [extracellular] <-> L-Proline [cytosol] + Na+ [cytosol]
   Genes: 1236 or 1805

7. Cadmium-translocating P-type ATPase (rxn05516_c0), EC 3.6.3.3, 3.6.3.46, 3.A.3.-.-
   H2O [cytosol] + ATP [cytosol] + Cd2+ [cytosol] -> ADP [cytosol] + Phosphate [cytosol] + H+ [cytosol] + Cd2+ [extracellular]
   Genes: 275 or 318

8. cadminum transport out via antiport (rxn05517_c0)
   H+ [extracellular] + K+ [extracellular] + Cd2+ [cytosol] <-> H+ [cytosol] + K+ [cytosol] + Cd2+ [extracellular]
   Genes: 1975 or 290 or 3714 or 1974

9. Cob(1)alamin transport via ABC system (periplasm) (rxn08192_c0), EC 3.6.3.33
   H2O [cytosol] + ATP [cytosol] + Cbl [extracellular] -> ADP [cytosol] + Phosphate [cytosol] + H+ [cytosol] + Cbl [cytosol]
   Genes: 3039 or 1341

10. INSt2r (rxn05316_c0)
   H+ [extracellular] + Inosine [extracellular] <-> H+ [cytosol] + Inosine [cytosol]
   Genes: 1195

11. Na+/glutamate symport (rxn05298_c0)
   L-Glutamate [extracellular] + Na+ [extracellular] <-> L-Glutamate [cytosol] + Na+ [cytosol]
   Genes: 1479

12. GLUt2 (rxn05297_c0)
   L-Glutamate [extracellular] + H+ [extracellular] <-> L-Glutamate [cytosol] + H+ [cytosol]
   Genes: 1479 or 1634

13. Transport of cytidine, extracellular (rxn05198_c0)
   H+ [extracellular] + Cytidine [extracellular] <-> H+ [cytosol] + Cytidine [cytosol]
   Genes: 1195

14. calcium transport in/out via proton antiporter (rxn05514_c0), EC 2.A.19.-.-
   Ca2+ [cytosol] + H+ [extracellular] <-> Ca2+ [extracellular] + H+ [cytosol]
   Genes: 1329 or 813

15. NAD(P) transhydrogenase (periplasm) (rxn09295_c0), EC 1.6.1.1
   NADH [cytosol] + NADP [cytosol] + 2 H+ [extracellular] <-> NAD [cytosol] + NADPH [cytosol] + 2 H+ [cytosol]
   Genes: 3260 or 3788 or 3786 or 3787

16. Transport of thymidine, extracellular (rxn05200_c0)
   H+ [extracellular] + Thymidine [extracellular] <-> H+ [cytosol] + Thymidine [cytosol]
   Genes: 1195

17. transport of (r)-3-hydroxybutanoate [extraorganism-cytosol](passive) (rxn12405_c0)
   (R)-3-Hydroxybutanoate [extracellular] <-> (R)-3-Hydroxybutanoate [cytosol]
   Genes: 1398

18. Ammonia transport via diffusion (rxn05466_c0)
   NH3 [extracellular] <-> NH3 [cytosol]
   Genes: 400 or 1749

19. nickel transport via ABC system (rxn05174_c0), EC 3.6.3.24, 7.2.2.i
   H2O [cytosol] + ATP [cytosol] + Ni2+ [extracellular] -> ADP [cytosol] + Phosphate [cytosol] + H+ [cytosol] + Ni2+ [cytosol]
   Genes: 2834 or 2836

20. potassium irreversible transport via proton symporter (rxn05595_c0), EC 2.A.37.-.-
   H+ [extracellular] + K+ [extracellular] <-> H+ [cytosol] + K+ [cytosol]
   Genes: 16 or 15

21. phosphate-transporting ATPase (rxn05145_c0), EC 3.6.3.27, 3.A.1.7.-, 7.3.2.1
   H2O [cytosol] + ATP [cytosol] + Phosphate [extracellular] -> ADP [cytosol] + 2 Phosphate [cytosol] + H+ [cytosol]
   Genes: 732 or 852 or 854 or 1729 or 853

22. cytochrome oxidase bo3 (ubiquinol-8: 2.5 protons) (rxn10113_c0)
   0.5 O2 [cytosol] + 2.5 H+ [cytosol] + Ubiquinol-8 [cytosol] -> H2O [cytosol] + 2.5 H+ [extracellular] + Ubiquinone-8 [cytosol]
   Genes: 1865 or 3805 or 3808 or (794 and 795) or 3806 or 3807 or ((3727 or 3504) and (3728 or 3503))

23. Transport of deoxyadenosine, extracellular (rxn05317_c0)
   H+ [extracellular] + Deoxyadenosine [extracellular] <-> H+ [cytosol] + Deoxyadenosine [cytosol]
   Genes: 1195

24. Uridine permease (rxn05199_c0)
   H+ [extracellular] + Uridine [extracellular] <-> H+ [cytosol] + Uridine [cytosol]
   Genes: 1195

25. Hexadecanoate transport via proton symport (rxn10162_c0)
   H+ [extracellular] + Palmitate [extracellular] <-> H+ [cytosol] + Palmitate [cytosol]
   Genes: 3769

26. Transport of deoxycytidine, extracellular (rxn05205_c0)
   H+ [extracellular] + Deoxycytidine [extracellular] <-> H+ [cytosol] + Deoxycytidine [cytosol]
   Genes: 3387

27. L-carnitine outward transport (H+ antiport) (rxn08262_c0)
   H+ [extracellular] + Carnitine [extracellular] <-> H+ [cytosol] + Carnitine [cytosol]
   Genes: 73

28. D-xylose transport in via proton symport (rxn05671_c0)
   H+ [extracellular] + Xylose [extracellular] <-> H+ [cytosol] + Xylose [cytosol]
   Genes: 3723

29. Aspartate-H+ symport (rxn05217_c0)
   L-Aspartate [extracellular] + H+ [extracellular] <-> L-Aspartate [cytosol] + H+ [cytosol]
   Genes: 1479 or 1634

30. L-alanine transport in via proton symport (rxn05496_c0)
   L-Alanine [extracellular] + H+ [extracellular] <-> L-Alanine [cytosol] + H+ [cytosol]
   Genes: 1441

31. Alanine-Sodium symporter (rxn05215_c0)
   L-Alanine [extracellular] + Na+ [extracellular] <-> L-Alanine [cytosol] + Na+ [cytosol]
   Genes: 1441

32. Xanthine ion-coupled transport (rxn05202_c0), EC 2.A.40.-.-
   H+ [extracellular] + XAN [extracellular] <-> H+ [cytosol] + XAN [cytosol]
   Genes: 1524

33. allantoin transport in via proton symport (rxn05682_c0)
   H+ [extracellular] + Allantoin [extracellular] <-> H+ [cytosol] + Allantoin [cytosol]
   Genes: 3348

34. Heme transport via ABC system (rxn05148_c0)
   H2O [cytosol] + ATP [cytosol] + Heme [extracellular] -> ADP [cytosol] + Phosphate [cytosol] + Heme [cytosol] + H+ [cytosol]
   Genes: 939 or 937 or 938 or 936

35. D-alanine transport via proton symport (rxn05494_c0), EC 2.A.3.1.-
   H+ [extracellular] + D-Alanine [extracellular] <-> H+ [cytosol] + D-Alanine [cytosol]
   Genes: 1441

36. D-galactose transport in via proton symport (rxn05566_c0)
   H+ [extracellular] + Galactose [extracellular] <-> H+ [cytosol] + Galactose [cytosol]
   Genes: 3049

37. cytosine transport in via proton symport (rxn05527_c0)
   H+ [extracellular] + Cytosine [extracellular] <-> H+ [cytosol] + Cytosine [cytosol]
   Genes: 3348

38. glycine transport in via sodium symport (periplasm) (rxn08661_c0)
   Glycine [extracellular] + Na+ [extracellular] <-> Glycine [cytosol] + Na+ [cytosol]
   Genes: 2309

39. Thiamine transporter (rxn09657_c0)
   H+ [extracellular] + Thiamin [extracellular] <-> H+ [cytosol] + Thiamin [cytosol]
   Genes: 3348

40. acetoacetate transport via proton symport (rxn05484_c0)
   H+ [extracellular] + Acetoacetate [extracellular] <-> H+ [cytosol] + Acetoacetate [cytosol]
   Genes: 2470

41. Butyrate transport via proton symport, reversible (rxn05683_c0)
   H+ [extracellular] + Butyrate [extracellular] <-> H+ [cytosol] + Butyrate [cytosol]
   Genes: 2470

42. L-lactate reversible transport via proton symport (rxn05602_c0)
   H+ [extracellular] + L-Lactate [extracellular] <-> H+ [cytosol] + L-Lactate [cytosol]
   Genes: 2583

43. Inorganic phosphate transporter (rxn05312_c0), EC 2.A.20.-.-
   Phosphate [cytosol] + H+ [cytosol] -> Phosphate [extracellular] + H+ [extracellular]
   Genes: 856

44. ZN2t4 (rxn05315_c0)
   Zn2+ [cytosol] + H+ [extracellular] + K+ [extracellular] <-> Zn2+ [extracellular] + H+ [cytosol] + K+ [cytosol]
   Genes: 1975 or 290 or 3714 or 1974

45. sulfate-transporting ATPase (rxn05153_c0), EC 3.6.3.25
   H2O [cytosol] + ATP [cytosol] + Sulfate [extracellular] -> ADP [cytosol] + Phosphate [cytosol] + Sulfate [cytosol] + H+ [cytosol]
   Genes: 1842

46. sulfate transport in via proton symport (rxn05651_c0), EC 2.A.53.-.-
   Sulfate [extracellular] + H+ [extracellular] <-> Sulfate [cytosol] + H+ [cytosol]
   Genes: 678

47. Proton sodium antiport (rxn05209_c0)
   H+ [cytosol] + Na+ [extracellular] <-> H+ [extracellular] + Na+ [cytosol]
   Genes: 3048 or 2494 or ((72 or 3718 or 1947) and 522) or 522 or 504 or 1329 or 813 or 379

48. Nitrate reductase (Menaquinol-8) (periplasm) (rxn09003_c0)
   2 H+ [cytosol] + Nitrate [cytosol] + Menaquinol 8 [cytosol] <-> H2O [cytosol] + 2 H+ [extracellular] + Nitrite [cytosol] + Menaquinone 8 [cytosol]
   Genes: 681 or 679

49. Nitrate reductase cytochrome-c type (2 protons translocated) (rxn14427_c0)
   3 H+ [extracellular] + Nitrate [cytosol] + Cytochrome-C-red [cytosol] <-> H2O [cytosol] + Nitrite [cytosol] + Cytochrome-C-ox [cytosol]
   Genes: 680 or 681 or 679

50. Glycine betaine transport via proton symport, reversible (rxn05579_c0), EC 2.A.1.6.-
   H+ [extracellular] + BET [extracellular] <-> H+ [cytosol] + BET [cytosol]
   Genes: 73

51. Tetradecanoate transport via proton symport (rxn10163_c0)
   H+ [extracellular] + Myristic acid [extracellular] <-> H+ [cytosol] + Myristic acid [cytosol]
   Genes: 3769

52. manganese transport in via proton symport (rxn05618_c0), EC 2.A.55.-.-
   Mn2+ [extracellular] + H+ [extracellular] -> Mn2+ [cytosol] + H+ [cytosol]
   Genes: 3070

53. Guanosine ion-coupled transport (rxn05204_c0)
   H+ [extracellular] + Guanosine [extracellular] <-> H+ [cytosol] + Guanosine [cytosol]
   Genes: 1195

54. Nitrate reductase (Ubiquinol-8) (periplasm) (rxn09001_c0), EC 1.7.99.4
   2 H+ [cytosol] + Nitrate [cytosol] + Ubiquinol-8 [cytosol] -> H2O [cytosol] + 2 H+ [extracellular] + Nitrite [cytosol] + Ubiquinone-8 [cytosol]
   Genes: 681

55. Mercury (Hg+2) ABC transporter (periplasm) (rxn08715_c0)
   H2O [cytosol] + ATP [cytosol] + Hg2+ [cytosol] -> ADP [cytosol] + Phosphate [cytosol] + H+ [cytosol] + Hg2+ [extracellular]
   Genes: 275 or 318

56. D-glucose transport via PEP:Pyr PTS (rxn05226_c0)
   D-Glucose [extracellular] + Phosphoenolpyruvate [cytosol] <-> Pyruvate [cytosol] + D-glucose-6-phosphate [cytosol]
   Genes: 803

57. phosphate transport in/out via three Na+ symporter (rxn05313_c0), EC 2.A.58.-.-
   Phosphate [extracellular] + 3 Na+ [extracellular] <-> Phosphate [cytosol] + 3 Na+ [cytosol]
   Genes: 3406 or 3165

58. cytochrome oxidase bd (menaquinol-8: 2 protons) (periplasm) (rxn08287_c0)
   0.5 O2 [cytosol] + 2 H+ [cytosol] + Menaquinol 8 [cytosol] -> H2O [cytosol] + 2 H+ [extracellular] + Menaquinone 8 [cytosol]
   Genes: 3728 or 3503 or 795 or 3808 or 3806 or 794 or 3727 or 3504 or 1865 or 3805 or 3807

59. cytochrome-c oxidase (H+/e- = 2) (rxn10043_c0), EC 1.9.3.1
   0.5 O2 [cytosol] + 6 H+ [cytosol] + 2 Cytochrome c2+ [cytosol] -> H2O [cytosol] + 4 H+ [extracellular] + 2 Cytochrome c3+ [cytosol]
   Genes: (4028 or 3913) and (4027 or 3914) and (3911 or 4028)

60. Vitamin ABC transport (rxn05187_c0)
   H2O [cytosol] + ATP [cytosol] + Vitamin B12 [extracellular] -> ADP [cytosol] + Phosphate [cytosol] + H+ [cytosol] + Vitamin B12 [cytosol]
   Genes: 3039 or 1341

61. choline transport via proton symport (periplasm) (rxn08213_c0)
   H+ [extracellular] + Choline [extracellular] <-> H+ [cytosol] + Choline [cytosol]
   Genes: 73 or 3219

62. Uracil permease (rxn05197_c0), EC 2.A.40.-.-
   H+ [extracellular] + Uracil [extracellular] <-> H+ [cytosol] + Uracil [cytosol]
   Genes: 3348

63. Octadecanoate transport via proton symport (rxn10161_c0)
   H+ [extracellular] + ocdca [extracellular] <-> H+ [cytosol] + ocdca [cytosol]
   Genes: 3769

64. Potassium uptake (rxn05206_c0), EC 1.A.1.-.-
   K+ [extracellular] <-> K+ [cytosol]
   Genes: 1534 or 3234 or 2407 or 1692 or 3632

65. adenine transport in via proton symport (rxn05491_c0)
   H+ [extracellular] + Adenine [extracellular] <-> H+ [cytosol] + Adenine [cytosol]
   Genes: 1195

66. Adenosylcobalamin transport via ABC system (periplasm) (rxn08070_c0), EC 3.6.3.33
   H2O [cytosol] + ATP [cytosol] + Calomide [extracellular] -> ADP [cytosol] + Phosphate [cytosol] + H+ [cytosol] + Calomide [cytosol]
   Genes: 1341 or 3039

67. H2Ot5 (rxn05319_c0)
   H2O [cytosol] -> H2O [extracellular]

68. Mg2+-importing ATPase (rxn08924_c0), EC 3.6.3.2, 7.2.2.m
   H2O [cytosol] + ATP [cytosol] + Mg [extracellular] -> ADP [cytosol] + Phosphate [cytosol] + H+ [cytosol] + Mg [cytosol]

69. ATP phosphohydrolase (ferric-ion-transporting) (rxn05195_c0), EC 3.6.3.30, 7.2.2.e
   H2O [cytosol] + ATP [cytosol] + fe3 [extracellular] -> ADP [cytosol] + Phosphate [cytosol] + H+ [cytosol] + fe3 [cytosol]

70. O2 transport via diffusion (rxn05468_c0)
   O2 [extracellular] <-> O2 [cytosol]

71. Methanol diffusion (rxn10570_c0)
   Methanol [extracellular] <-> Methanol [cytosol]

72. CO2 transporter via diffusion (rxn05467_c0)
   CO2 [extracellular] <-> CO2 [cytosol]

73. Copper transport via ABC system (rxn10481_c0)
   H2O [cytosol] + ATP [cytosol] + Cu2+ [extracellular] -> ADP [cytosol] + Phosphate [cytosol] + Cu2+ [cytosol] + H+ [cytosol]
   Genes: 2054 or 275 or 318

74. Copper-transporting ATPase (rxn05528_c0), EC 3.6.3.-, 3.6.3.4, 3.A.3.-.-
   H2O [cytosol] + ATP [cytosol] + Cu2+ [cytosol] -> ADP [cytosol] + Phosphate [cytosol] + Cu2+ [extracellular] + H+ [cytosol]
   Genes: 2054 or 275 or 318

Genes: 2342, 3728, 3503, 275, 318, 856, 1236, 1805, 3039, 1341, 1195, 1479, 1329, 813, 2054, 3260, 3788, 3786, 3787, 1398, 400, 1749, 2834, 2836, 16, 15, 732, 852, 854, 1729, 853, 1865, 3805, 3808, 794, 795, 3806, 3807, 3727, 3504, 3769, 3387, 73, 3723, 1634, 1441, 1524, 3348, 939, 937, 938, 936, 3049, 2309, 2470, 2583, 1975, 290, 3714, 1974, 1842, 3048, 2494, 72, 3718, 1947, 522, 504, 379, 681, 679, 3070, 803, 3406, 3165, 678, 4028, 3913, 4027, 3914, 3911, 3219, 1534, 3234, 2407, 1692, 3632, 680